Cardiolipin Biosynthesis CL(i-12:0/i-24:0/i-21:0/i-18:0) (SMP0054896, PW055804)

Organism: Homo sapiens
Category: Disease

Description:
Cardiolipin (CL) is an important component of the inner mitochondrial membrane where it constitutes about 20% of the total lipid composition. It is essential for the optimal function of numerous enzymes that are involved in mitochondrial energy metabolism. (Wikipedia) Cardiolipin biosynthesis occurs mainly in the mitochondria, but there also exists an alternative synthesis route for CDP-diacylglycerol that takes place in the endoplasmic reticulum. This second route may supplement this pathway. All membrane-localized enzymes are coloured dark green in the image. First, dihydroxyacetone phosphate (or glycerone phosphate) from glycolysis is used by the cytosolic enzyme glycerol-3-phosphate dehydrogenase [NAD(+)] to synthesize sn-glycerol 3-phosphate. Second, the mitochondrial outer membrane enzyme glycerol-3-phosphate acyltransferase esterifies an acyl-group to the sn-1 position of sn-glycerol 3-phosphate to form 1-acyl-sn-glycerol 3-phosphate (lysophosphatidic acid or LPA). Third, the enzyme 1-acyl-sn-glycerol-3-phosphate acyltransferase converts LPA into phosphatidic acid (PA or 1,2-diacyl-sn-glycerol 3-phosphate) by esterifying an acyl-group to the sn-2 position of the glycerol backbone. PA is then transferred to the inner mitochondrial membrane to continue cardiolipin synthesis. Fourth, magnesium-dependent phosphatidate cytidylyltransferase catalyzes the conversion of PA into CDP-diacylglycerol. Fifth, CDP-diacylglycerol--glycerol-3-phosphate 3-phosphatidyltransferase synthesizes phosphatidylglycerophosphate (PGP). Sixth, phosphatidylglycerophosphatase and protein-tyrosine phosphatase dephosphorylates PGP to form phosphatidylglycerol (PG). Last, cardiolipin synthase catalyzes the synthesis of cardiolipin by transferring a phosphatidyl group from a second CDP-diacylglycerol to PG. It requires a divalent metal cation cofactor. Newly synthesized cardiolipins undergo remodeling, a process carried out by the enzyme tafazzin. A mutated tafazzin gene disrupts this post-synthetic remodeling and causes Barth syndrome (BTHS), an X-linked human disease (PMID: 16973164). BTHS patients seem to lack acyl specificity and consequently, many potential cardiolipin species can exist (PMID: 16226238).

Proteins:
Phosphatidate cytidylyltransferase 2 (CDS2, O95674); Cardiolipin synthase (CRLS1, Q9UJA2); CDP-diacylglycerol--glycerol-3-phosphate 3-phosphatidyltransferase, mitochondrial (PGS1, Q32NB8); Glycerol-3-phosphate acyltransferase 1, mitochondrial (GPAM, Q9HCL2); Glycerol-3-phosphate dehydrogenase [NAD(+)], cytoplasmic (GPD1, P21695); Phosphatidylglycerophosphatase and protein-tyrosine phosphatase 1 (PTPMT1, Q8WUK0); 1-acyl-sn-glycerol-3-phosphate acyltransferase epsilon (AGPAT5, Q9NUQ2)

Metabolites:
CDP-DG(i-12:0/i-24:0); CDP-DG(i-21:0/i-18:0); CL(i-12:0/i-24:0/i-21:0/i-18:0); Coenzyme A; Cytidine monophosphate; Cytidine triphosphate; Dihydroxyacetone phosphate; Glycerol 3-phosphate; Hydrogen Ion; Isododecanoyl-CoA; Isotetracosanoyl-CoA; LPA(i-12:0/0:0); NAD; NADH; PA(i-12:0/i-24:0); PG(i-12:0/i-24:0); PGP(i-12:0/i-24:0); Phosphate; Pyrophosphate; Water

Steps:
1. NADH + Dihydroxyacetone phosphate + Hydrogen Ion => NAD + Glycerol 3-phosphate; catalysed by Glycerol-3-phosphate dehydrogenase [NAD(+)], cytoplasmic (GPD1)
2. Isododecanoyl-CoA + Glycerol 3-phosphate => Coenzyme A + LPA(i-12:0/0:0); catalysed by Glycerol-3-phosphate acyltransferase 1, mitochondrial (GPAM)
3. LPA(i-12:0/0:0) + Isotetracosanoyl-CoA => Coenzyme A + PA(i-12:0/i-24:0); catalysed by 1-acyl-sn-glycerol-3-phosphate acyltransferase epsilon (AGPAT5)
4. PA(i-12:0/i-24:0) + Cytidine triphosphate => CDP-DG(i-12:0/i-24:0) + Pyrophosphate; catalysed by Phosphatidate cytidylyltransferase 2 (CDS2); EC 2.7.7.41
5. CDP-DG(i-12:0/i-24:0) + Glycerol 3-phosphate => Cytidine monophosphate + PGP(i-12:0/i-24:0); catalysed by CDP-diacylglycerol--glycerol-3-phosphate 3-phosphatidyltransferase, mitochondrial (PGS1); EC 2.7.8.5
6. Water + PGP(i-12:0/i-24:0) => PG(i-12:0/i-24:0) + Phosphate; catalysed by Phosphatidylglycerophosphatase and protein-tyrosine phosphatase 1 (PTPMT1)
7. PG(i-12:0/i-24:0) + CDP-DG(i-21:0/i-18:0) => Cytidine monophosphate + CL(i-12:0/i-24:0/i-21:0/i-18:0); catalysed by Cardiolipin synthase (CRLS1)

Linked pathways:
Glycolysis via Dihydroxyacetone phosphate

References:
PMID 16678169, PMID 21173190, PMID 22409430, PMID 18238778, PMID 16460752, PMID 24549054, PMID 7772607, PMID 14702039, PMID 17974005